ubiquinol-8 biosynthesis (prokaryotic) in an organism or community that the file does not name
Subsystem of Generated from BioCyc Pathway/Genome Database (SystemsBioinformatics/pub-data), a genome-scale metabolic model of an organism or community that the file does not name. It holds 8 reactions and 4 genes.

1. 4OHBENZOATE-OCTAPRENYLTRANSFER-RXN (_4OHBENZOATE-OCTAPRENYLTRANSFER-RXN), EC 2.5.1.39
   4-hydroxybenzoate + all-trans-octaprenyl diphosphate → 3-octaprenyl-4-hydroxybenzoate + diphosphate  (CCO-CYTOSOL)
   Genes: BP3684
   Note: BIOCYC: 4OHBENZOATE-OCTAPRENYLTRANSFER-RXN

2. 3-OCTAPRENYL-4-OHBENZOATE-DECARBOX-RXN (_3-OCTAPRENYL-4-OHBENZOATE-DECARBOX-RXN), EC 4.1.1.98
   3-octaprenyl-4-hydroxybenzoate + H+ → 2-octaprenylphenol + CO2  (CCO-CYTOSOL)
   Genes: (BP0681) or (BP1060)
   Note: BIOCYC: 3-OCTAPRENYL-4-OHBENZOATE-DECARBOX-RXN

3. 2-OCTAPRENYLPHENOL-HYDROX-RXN (_2-OCTAPRENYLPHENOL-HYDROX-RXN), EC 1.14.13.-
   2-octaprenylphenol + NADPH + oxygen + H+ → 3-(all-trans-octaprenyl)benzene-1,2-diol + NADP+ + H2O  (CCO-CYTOSOL)
   Note: BIOCYC: 2-OCTAPRENYLPHENOL-HYDROX-RXN

4. 2-OCTAPRENYL-6-OHPHENOL-METHY-RXN (_2-OCTAPRENYL-6-OHPHENOL-METHY-RXN), EC 2.1.1.222
   3-(all-trans-octaprenyl)benzene-1,2-diol + S-adenosyl-L-methionine → 2-methoxy-6-(all-trans-octaprenyl)phenol + H+ + S-adenosyl-L-homocysteine  (CCO-CYTOSOL)
   Genes: BP0942
   Note: BIOCYC: 2-OCTAPRENYL-6-OHPHENOL-METHY-RXN

5. 2-OCTAPRENYL-6-METHOXYPHENOL-HYDROX-RXN (_2-OCTAPRENYL-6-METHOXYPHENOL-HYDROX-RXN), EC 1.14.13.-
   2-methoxy-6-(all-trans-octaprenyl)phenol + NADPH + oxygen + H+ → 2-methoxy-6-all trans-octaprenyl-1,4-benzoquinol + NADP+ + H2O  (CCO-CYTOSOL)
   Note: BIOCYC: 2-OCTAPRENYL-6-METHOXYPHENOL-HYDROX-RXN

6. 2-OCTAPRENYL-METHOXY-BENZOQ-METH-RXN (_2-OCTAPRENYL-METHOXY-BENZOQ-METH-RXN), EC 2.1.1.201
   2-methoxy-6-all trans-octaprenyl-1,4-benzoquinol + S-adenosyl-L-methionine → 6-methoxy-3-methyl-2-all-trans-octaprenyl-1,4-benzoquinol + H+ + S-adenosyl-L-homocysteine  (CCO-CYTOSOL)
   Note: BIOCYC: 2-OCTAPRENYL-METHOXY-BENZOQ-METH-RXN

7. 2-octaprenyl-3-methyl-6-methoxy-1,4-benzoquinol hydroxylase (OCTAPRENYL-METHYL-METHOXY-BENZOQ-OH-RXN), EC 1.14.99.-
   6-methoxy-3-methyl-2-all-trans-octaprenyl-1,4-benzoquinol + a reduced electron acceptor + oxygen → 3-demethylubiquinol-8 + an oxidized electron acceptor + H2O  (CCO-CYTOSOL)
   Note: BIOCYC: OCTAPRENYL-METHYL-METHOXY-BENZOQ-OH-RXN

8. 3-Dimethylubiquinonol 3-methyltransferase (DHHB-METHYLTRANSFER-RXN), EC 2.1.1.64
   3-demethylubiquinol-8 + S-adenosyl-L-methionine → ubiquinol-8 + H+ + S-adenosyl-L-homocysteine  (CCO-CYTOSOL)
   Genes: BP0942
   Note: BIOCYC: DHHB-METHYLTRANSFER-RXN

Genes: BP0681, BP1060, BP0942, BP3684